Pathway: Metabolic pathways - Shewanella frigidimarina (part 5 of 8)
KEGG pathway sfr01100
Organism: Shewanella frigidimarina (Prokaryotes > Bacteria > other Gammaproteobacteria > Shewanella)
The steps and any description are KEGG's general ones. This genome's genes are matched to them by orthology.

Photorespiration (module M00532, partly present):
(7) L-Serine + Glyoxylate <=> Hydroxypyruvate + Glycine. Reaction R00588 (Sfri_0426), as in step 2 of module M00346.
(8) Hydroxypyruvate <=> D-Glycerate. Reaction R01388 (Sfri_3072), as in step 3 of module M00346.
(9) D-Glycerate <=> 3-Phospho-D-glycerate. Reaction R01514. No gene is listed for this step.
(10) From the product of step 7: Glycine <=> Ammonia. Reaction R01221 (Sfri_3149, Sfri_3775, Sfri_3151, Sfri_3150), as in step 4 of module M00621.

Siroheme biosynthesis, glutamyl-tRNA => siroheme (module M00846, partly present):
(1) L-Glutamyl-tRNA(Glu) <=> (S)-4-Amino-5-oxopentanoate. Reaction R04109 (Sfri_0722), as in step 2 of module M00121.
(2) (S)-4-Amino-5-oxopentanoate <=> 5-Aminolevulinate. Reaction R02272 (Sfri_2980), as in step 3 of module M00121.
(3) 5-Aminolevulinate <=> Porphobilinogen. Reaction R00036 (Sfri_0466), as in step 4 of module M00121.
(4) Porphobilinogen <=> Hydroxymethylbilane. Reaction R00084 (Sfri_0440), as in step 5 of module M00121.
(5) Hydroxymethylbilane <=> Uroporphyrinogen III. Reaction R03165 (Sfri_0439), as in step 6 of module M00121.
(6) Uroporphyrinogen III <=> Precorrin 2. 2 S-Adenosyl-L-methionine + Uroporphyrinogen III <=> 2 S-Adenosyl-L-homocysteine + Precorrin 2 (R03194, EC 2.1.1.107). Catalysed by uroporphyrin-III C-methyltransferase: Sfri_1506, Sfri_3188; uroporphyrin-III C-methyltransferase: Sfri_0438.
(7) Precorrin 2 <=> Sirohydrochlorin. Precorrin 2 + NAD+ <=> Sirohydrochlorin + NADH + H+ (R03947, EC 1.3.1.76). Catalysed by precorrin-2 dehydrogenase: Sfri_2695.
(8) Sirohydrochlorin <=> Siroheme. Reaction R02864. No gene is listed for this step.

PreQ1 biosynthesis, GTP => 7-Aminomethyl-7-deazaguanine (module M00988, partly present):
(1) GTP <=> Formamidopyrimidine nucleoside triphosphate. Reaction R00428 (Sfri_3162, Sfri_3834), as in step 1 of module M00126.
(2) Formamidopyrimidine nucleoside triphosphate <=> 2,5-Diaminopyrimidine nucleoside triphosphate. Reaction R05046 (Sfri_3162, Sfri_3834), as in step 2 of module M00126.
(3) 2,5-Diaminopyrimidine nucleoside triphosphate <=> 2,5-Diamino-6-(5'-triphosphoryl-3',4'-trihydroxy-2'-oxopentyl)-amino-4-oxopyrimidine. Reaction R05048 (Sfri_3162, Sfri_3834), as in step 3 of module M00126.
(4) 2,5-Diamino-6-(5'-triphosphoryl-3',4'-trihydroxy-2'-oxopentyl)-amino-4-oxopyrimidine <=> 7,8-Dihydroneopterin 3'-triphosphate. Reaction R04639 (Sfri_3162, Sfri_3834), as in step 4 of module M00126.
(5) 7,8-Dihydroneopterin 3'-triphosphate <=> 6-Carboxy-5,6,7,8-tetrahydropterin. Reaction R09959. No gene is listed for this step.
(6) 6-Carboxy-5,6,7,8-tetrahydropterin <=> 7-Carboxy-7-carbaguanine. 6-Carboxy-5,6,7,8-tetrahydropterin <=> 7-Carboxy-7-carbaguanine + Ammonia (R10002, EC 4.3.99.3). Catalysed by 7-carboxy-7-deazaguanine synthase: Sfri_1877.
(7) 7-Carboxy-7-carbaguanine <=> 7-Cyano-7-carbaguanine. 2 ATP + Ammonia + 7-Carboxy-7-carbaguanine <=> 2 AMP + 2 Diphosphate + 7-Cyano-7-carbaguanine (R09978, EC 6.3.4.20). Catalysed by 7-cyano-7-deazaguanine synthase: Sfri_1876.
(8) 7-Cyano-7-carbaguanine <=> 7-Aminomethyl-7-carbaguanine. 7-Aminomethyl-7-carbaguanine + 2 NADP+ <=> 7-Cyano-7-carbaguanine + 2 NADPH + 2 H+ (R07605, EC 1.7.1.13). Catalysed by 7-cyano-7-deazaguanine reductase: Sfri_1248.

De novo pyrimidine biosynthesis, glutamine (+ PRPP) => UMP (module M00051, partly present):
(1) L-Glutamine <=> Carbamoyl phosphate. 2 ATP + L-Glutamine + HCO3- + H2O <=> 2 ADP + Orthophosphate + L-Glutamate + Carbamoyl phosphate (R00575, EC 6.3.5.5). Catalysed by carbamoyl-phosphate synthase large subunit: Sfri_0976; carbamoyl-phosphate synthase small subunit: Sfri_0975.
(2) Carbamoyl phosphate <=> N-Carbamoyl-L-aspartate. Carbamoyl phosphate + L-Aspartate <=> Orthophosphate + N-Carbamoyl-L-aspartate (R01397, EC 2.1.3.2). Catalysed by aspartate carbamoyltransferase catalytic subunit: Sfri_2979.
(3) N-Carbamoyl-L-aspartate <=> (S)-Dihydroorotate. (S)-Dihydroorotate + H2O <=> N-Carbamoyl-L-aspartate (R01993, EC 3.5.2.3). Catalysed by dihydroorotase: Sfri_0589.
(4) (S)-Dihydroorotate <=> Orotate. (S)-Dihydroorotate + Quinone <=> Orotate + Hydroquinone (R01868, EC 1.3.5.2). Catalysed by dihydroorotate dehydrogenase: Sfri_2220.
(5) Orotate + 5-Phospho-alpha-D-ribose 1-diphosphate <=> Orotidine 5'-phosphate. Orotidine 5'-phosphate + Diphosphate <=> Orotate + 5-Phospho-alpha-D-ribose 1-diphosphate (R01870, EC 2.4.2.10). Catalysed by orotate phosphoribosyltransferase: Sfri_3835.
(6) Orotidine 5'-phosphate <=> UMP. Orotidine 5'-phosphate <=> UMP + CO2 (R00965, EC 4.1.1.23). Catalysed by orotidine-5'-phosphate decarboxylase: Sfri_2119.

Pantothenate biosynthesis, valine/L-aspartate => pantothenate (module M00119, partly present):
(1) L-Valine <=> 3-Methyl-2-oxobutanoic acid. Reaction R01214 (Sfri_0414), as in step 5 of module M00019.
(2) 3-Methyl-2-oxobutanoic acid <=> 2-Dehydropantoate. 5,10-Methylenetetrahydrofolate + 3-Methyl-2-oxobutanoic acid + H2O <=> Tetrahydrofolate + 2-Dehydropantoate (R01226, EC 2.1.2.11). Catalysed by 3-methyl-2-oxobutanoate hydroxymethyltransferase: Sfri_3280.
(3) 2-Dehydropantoate <=> (R)-Pantoate. (R)-Pantoate + NADP+ <=> 2-Dehydropantoate + NADPH + H+ (R02472, EC 1.1.1.169). Catalysed by 2-dehydropantoate 2-reductase: Sfri_0730, Sfri_0800.
(4) New starting compound: L-Aspartate <=> beta-Alanine. L-Aspartate <=> beta-Alanine + CO2 (R00489, EC 4.1.1.11). Catalysed by aspartate 1-decarboxylase: Sfri_2643.
(5) (R)-Pantoate + beta-Alanine <=> Pantothenate. ATP + (R)-Pantoate + beta-Alanine <=> AMP + Diphosphate + Pantothenate (R02473, EC 6.3.2.1). Catalysed by pantoate--beta-alanine ligase: Sfri_3281.

Arginine succinyltransferase pathway, arginine => glutamate (module M00879, partly present):
(1) L-Arginine <=> N2-Succinyl-L-arginine. Succinyl-CoA + L-Arginine <=> CoA + N2-Succinyl-L-arginine (R00832, EC 2.3.1.109). Catalysed by arginine N-succinyltransferase: Sfri_3298.
(2) N2-Succinyl-L-arginine <=> N2-Succinyl-L-ornithine. N2-Succinyl-L-arginine + 2 H2O <=> N2-Succinyl-L-ornithine + CO2 + 2 Ammonia (R04189, EC 3.5.3.23). Catalysed by succinylarginine dihydrolase: Sfri_2479.
(3) N2-Succinyl-L-ornithine <=> N-Succinyl-L-glutamate 5-semialdehyde. Reaction R04217. No gene is listed for this step.
(4) N-Succinyl-L-glutamate 5-semialdehyde <=> N-Succinyl-L-glutamate. N-Succinyl-L-glutamate 5-semialdehyde + NAD+ + H2O <=> N-Succinyl-L-glutamate + NADH + H+ (R05049, EC 1.2.1.71). Catalysed by succinylglutamic semialdehyde dehydrogenase: Sfri_3297.
(5) N-Succinyl-L-glutamate <=> L-Glutamate. N-Succinyl-L-glutamate + H2O <=> L-Glutamate + Succinate (R00411, EC 3.5.1.96). Catalysed by succinylglutamate desuccinylase: Sfri_1934.

Adenine ribonucleotide degradation, AMP => Urate (module M00958, partly present):
(1) AMP <=> IMP. Reaction R00181. No gene is listed for this step.
(2) IMP <=> Inosine. IMP + H2O <=> Inosine + Orthophosphate (R01126, EC 3.1.3.5, 3.1.3.-). Catalysed by 5'-nucleotidase: Sfri_1111; 5'-nucleotidase: Sfri_1605; 5'/3'-nucleotidase: Sfri_1057; 5'-nucleotidase / UDP-sugar diphosphatase: Sfri_2309; GMP/IMP 5'-nucleotidase: Sfri_0116.
(3) From the substrate of step 1: AMP <=> Adenosine. AMP + H2O <=> Adenosine + Orthophosphate (R00183, EC 3.1.3.5). Catalysed by 5'-nucleotidase: Sfri_1111; 5'-nucleotidase: Sfri_1605; 5'/3'-nucleotidase: Sfri_1057; 5'-nucleotidase / UDP-sugar diphosphatase: Sfri_2309.
(4) Adenosine <=> Inosine. Adenosine + H2O <=> Inosine + Ammonia (R01560, EC 3.5.4.4). Catalysed by adenosine deaminase: Sfri_0041; purine-nucleoside/S-methyl-5'-thioadenosine phosphorylase / adenosine deaminase: Sfri_0668.
(5) Inosine <=> Hypoxanthine. Inosine + Orthophosphate <=> Hypoxanthine + alpha-D-Ribose 1-phosphate (R01863, EC 2.4.2.1). Catalysed by purine-nucleoside phosphorylase: Sfri_1005; purine-nucleoside/S-methyl-5'-thioadenosine phosphorylase / adenosine deaminase: Sfri_0668; purine/pyrimidine-nucleoside phosphorylase: Sfri_0323.
(6) Hypoxanthine <=> Xanthine. Reaction R01768 or R01769. No gene is listed for this step.
(7) Xanthine <=> Urate. Reaction R02103 or R02107. No gene is listed for this step.

GABA (gamma-Aminobutyrate) shunt (module M00027, partly present):
(1) L-Glutamate <=> 4-Aminobutanoate. Reaction R00261. No gene is listed for this step.
(2) 4-Aminobutanoate <=> Succinate semialdehyde. 4-Aminobutanoate + 2-Oxoglutarate <=> Succinate semialdehyde + L-Glutamate (R01648, EC 2.6.1.19). Catalysed by 4-aminobutyrate aminotransferase / (S)-3-amino-2-methylpropionate transaminase / 5-aminovalerate transaminase: Sfri_3003.
(3) Succinate semialdehyde <=> Succinate. Succinate semialdehyde + NAD+ + H2O <=> Succinate + NADH + H+ (R00713, EC 1.2.1.16). Catalysed by succinate-semialdehyde dehydrogenase / glutarate-semialdehyde dehydrogenase: Sfri_2032, Sfri_3004. Alternatively: Succinate semialdehyde + NADP+ + H2O <=> Succinate + NADPH + H+ (R00714, EC 1.2.1.16, 1.2.1.79). Catalysed by succinate-semialdehyde dehydrogenase / glutarate-semialdehyde dehydrogenase: Sfri_2032, Sfri_3004.

GABA biosynthesis, prokaryotes, putrescine => GABA (module M00136, partly present):
(1) Putrescine <=> gamma-L-Glutamylputrescine. Reaction R07414. No gene is listed for this step.
(2) gamma-L-Glutamylputrescine <=> gamma-Glutamyl-gamma-aminobutyraldehyde. gamma-L-Glutamylputrescine + H2O + Oxygen <=> gamma-Glutamyl-gamma-aminobutyraldehyde + Ammonia + Hydrogen peroxide (R07415, EC 1.4.3.-). Catalysed by gamma-glutamylputrescine oxidase: Sfri_3005, Sfri_3014.
(3) gamma-Glutamyl-gamma-aminobutyraldehyde <=> 4-(L-gamma-Glutamylamino)butanoate. gamma-Glutamyl-gamma-aminobutyraldehyde + NAD+ + H2O <=> 4-(L-gamma-Glutamylamino)butanoate + NADH + H+ (R07417, EC 1.2.1.99). Catalysed by 4-(gamma-glutamylamino)butanal dehydrogenase: Sfri_3021. Alternatively: gamma-Glutamyl-gamma-aminobutyraldehyde + NADP+ + H2O <=> 4-(L-gamma-Glutamylamino)butanoate + NADPH + H+ (R07418, EC 1.2.1.99). Catalysed by 4-(gamma-glutamylamino)butanal dehydrogenase: Sfri_3021.
(4) 4-(L-gamma-Glutamylamino)butanoate <=> 4-Aminobutanoate. Reaction R07419. No gene is listed for this step.

C1-unit interconversion, prokaryotes (module M00140, partly present):
(1) Tetrahydrofolate <=> 5,10-Methylenetetrahydrofolate. Reaction R00945 (Sfri_1033), as in step 1 of module M00346.
(2) 5,10-Methylenetetrahydrofolate <=> 5,10-Methenyltetrahydrofolate. 5,10-Methylenetetrahydrofolate + NADP+ <=> 5,10-Methenyltetrahydrofolate + NADPH (R01220, EC 1.5.1.5). Catalysed by methylenetetrahydrofolate dehydrogenase (NADP+) / methenyltetrahydrofolate cyclohydrolase: Sfri_2598.
(3) 5,10-Methenyltetrahydrofolate <=> 10-Formyltetrahydrofolate. 5,10-Methenyltetrahydrofolate + H2O <=> 10-Formyltetrahydrofolate + H+ (R01655, EC 3.5.4.9). Catalysed by methylenetetrahydrofolate dehydrogenase (NADP+) / methenyltetrahydrofolate cyclohydrolase: Sfri_2598.
(4) 10-Formyltetrahydrofolate <=> Tetrahydrofolate. Reaction R00943. No gene is listed for this step.

Isoleucine biosynthesis, pyruvate => 2-oxobutanoate (module M00535, partly present):
(1) Pyruvate <=> (R)-2-Methylmalate. Reaction R07399. No gene is listed for this step.
(2) (R)-2-Methylmalate <=> 2-Methylmaleate. (R)-2-Methylmalate <=> 2-Methylmaleate + H2O (R03896, EC 4.2.1.35). Catalysed by 3-isopropylmalate/(R)-2-methylmalate dehydratase large subunit: Sfri_3818; 3-isopropylmalate/(R)-2-methylmalate dehydratase small subunit: Sfri_3817.
(3) 2-Methylmaleate <=> D-erythro-3-Methylmalate. 2-Methylmaleate + H2O <=> D-erythro-3-Methylmalate (R03898, EC 4.2.1.35). Catalysed by 3-isopropylmalate/(R)-2-methylmalate dehydratase large subunit: Sfri_3818; 3-isopropylmalate/(R)-2-methylmalate dehydratase small subunit: Sfri_3817.
(4) D-erythro-3-Methylmalate <=> 2-Oxobutanoate. 2-Oxobutanoate + CO2 + NADH + H+ <=> D-erythro-3-Methylmalate + NAD+ (R00994, EC 1.1.1.85). Catalysed by 3-isopropylmalate dehydrogenase: Sfri_3819.

Galactose degradation, Leloir pathway, galactose => alpha-D-glucose-1P (module M00632, partly present):
(1) D-Galactose <=> alpha-D-Galactose (R10619, EC 5.1.3.3). Catalysed by aldose 1-epimerase: Sfri_3669.
(2) alpha-D-Galactose <=> alpha-D-Galactose 1-phosphate. ATP + alpha-D-Galactose <=> ADP + alpha-D-Galactose 1-phosphate (R01092, EC 2.7.1.6). Catalysed by galactokinase: Sfri_3668.
(3) alpha-D-Galactose 1-phosphate + UDP-glucose <=> UDP-alpha-D-galactose + D-Glucose 1-phosphate. Reaction R00955. No gene is listed for this step.
(4) UDP-alpha-D-galactose <=> UDP-glucose. UDP-glucose <=> UDP-alpha-D-galactose (R00291, EC 5.1.3.2). Catalysed by UDP-glucose 4-epimerase: Sfri_1327.

Fatty acid biosynthesis, initiation (module M00082, partly present):
(1) Acetyl-CoA <=> Malonyl-CoA. Reaction R00742. No gene is listed for this step.
(2) Malonyl-CoA <=> Malonyl-[acyl-carrier protein]. Malonyl-CoA + Acyl-carrier protein <=> CoA + Malonyl-[acyl-carrier protein] (R01626, EC 2.3.1.39). Catalysed by [acyl-carrier-protein] S-malonyltransferase: Sfri_1498.
(3) From the substrate of step 1: Acetyl-CoA <=> Acetyl-[acyl-carrier protein]. Reaction R01624. No gene is listed for this step.
(4) Acetyl-[acyl-carrier protein] + Malonyl-[acyl-carrier protein] <=> Acetoacetyl-[acp]. Reaction R04355 (Sfri_0340, Sfri_1391, Sfri_0337, Sfri_1501), as in step 1 of module M00083.
  Alternative to steps 3-4: Acetyl-CoA + Malonyl-[acyl-carrier protein] <=> Acetoacetyl-[acp]. Acetyl-CoA + Malonyl-[acyl-carrier protein] <=> Acetoacetyl-[acp] + CoA + CO2 (R10707, EC 2.3.1.180). Catalysed by 3-oxoacyl-[acyl-carrier-protein] synthase III: Sfri_1497, Sfri_1550.

Cysteine biosynthesis, methionine => cysteine (module M00609, partly present):
(1) L-Methionine <=> S-Adenosyl-L-methionine. Reaction R00177 (Sfri_0646), as in step 1 of module M00034.
(2) S-Adenosyl-L-methionine <=> S-Adenosyl-L-homocysteine. Reaction R10404. No gene is listed for this step.
(3) S-Adenosyl-L-homocysteine <=> S-Ribosyl-L-homocysteine. S-Adenosyl-L-homocysteine + H2O <=> S-Ribosyl-L-homocysteine + Adenine (R00194, EC 3.2.2.9). Catalysed by adenosylhomocysteine nucleosidase: Sfri_2966.
(4) S-Ribosyl-L-homocysteine <=> L-Homocysteine. S-Ribosyl-L-homocysteine <=> (S)-4,5-Dihydroxypentane-2,3-dione + L-Homocysteine (R01291, EC 4.4.1.21). Catalysed by S-ribosylhomocysteine lyase: Sfri_0947.
(5) L-Homocysteine <=> L-Cystathionine. Reaction R10305. No gene is listed for this step.
(6) L-Cystathionine <=> L-Cysteine. Reaction R01001. No gene is listed for this step.

Thiamine salvage pathway, HMP/HET => TMP (module M00899, partly present):
(1) 5-(2-Hydroxyethyl)-4-methylthiazole <=> 4-Methyl-5-(2-phosphooxyethyl)thiazole. Reaction R04448. No gene is listed for this step.
(2) New starting compound: 4-Amino-5-hydroxymethyl-2-methylpyrimidine <=> 4-Amino-2-methyl-5-(phosphooxymethyl)pyrimidine. ATP + 4-Amino-5-hydroxymethyl-2-methylpyrimidine <=> ADP + 4-Amino-2-methyl-5-(phosphooxymethyl)pyrimidine (R03471, EC 2.7.1.49). Catalysed by hydroxymethylpyrimidine kinase / phosphomethylpyrimidine kinase / thiamine-phosphate diphosphorylase: Sfri_2200.
(3) 4-Amino-2-methyl-5-(phosphooxymethyl)pyrimidine <=> 4-Amino-5-hydroxymethyl-2-methylpyrimidine diphosphate. Reaction R04509 (Sfri_2200), as in step 7 of module M00127.
(4) 4-Amino-5-hydroxymethyl-2-methylpyrimidine diphosphate + 4-Methyl-5-(2-phosphooxyethyl)thiazole <=> Thiamin monophosphate. 4-Amino-5-hydroxymethyl-2-methylpyrimidine diphosphate + 4-Methyl-5-(2-phosphooxyethyl)thiazole <=> Diphosphate + Thiamin monophosphate (R03223, EC 2.5.1.3). Catalysed by hydroxymethylpyrimidine kinase / phosphomethylpyrimidine kinase / thiamine-phosphate diphosphorylase: Sfri_2200.

C10-C20 isoprenoid biosynthesis, bacteria (module M00364, partly present):
(1) Dimethylallyl diphosphate + Isopentenyl diphosphate <=> Geranyl diphosphate. Dimethylallyl diphosphate + Isopentenyl diphosphate <=> Diphosphate + Geranyl diphosphate (R01658, EC 2.5.1.1). Catalysed by farnesyl diphosphate synthase: Sfri_2789.
(2) Geranyl diphosphate + Isopentenyl diphosphate <=> trans,trans-Farnesyl diphosphate. Geranyl diphosphate + Isopentenyl diphosphate <=> Diphosphate + trans,trans-Farnesyl diphosphate (R02003, EC 2.5.1.10). Catalysed by farnesyl diphosphate synthase: Sfri_2789.
(3) trans,trans-Farnesyl diphosphate + Isopentenyl diphosphate <=> Geranylgeranyl diphosphate. Reaction R02061. No gene is listed for this step.

Acylglycerol degradation (module M00098, partly present):
(1) Triacylglycerol <=> 1,2-Diacyl-sn-glycerol. Triacylglycerol + H2O <=> 1,2-Diacyl-sn-glycerol + Fatty acid (R02250, EC 3.1.1.3). Catalysed by triacylglycerol lipase: Sfri_0870, Sfri_3132, Sfri_3849.
(2) 1,2-Diacyl-sn-glycerol <=> 1-Acylglycerol. 1,2-Diacyl-sn-glycerol + H2O <=> 1-Acylglycerol + Fatty acid (R02687, EC 3.1.1.3). Catalysed by triacylglycerol lipase: Sfri_0870, Sfri_3132, Sfri_3849.
(3) 1-Acylglycerol <=> Glycerol. Reaction R01351. No gene is listed for this step.

Glycogen degradation, glycogen => glucose-6P (module M00855, partly present):
(1) Starch <=> D-Glucose 1-phosphate. Starch + Orthophosphate <=> Amylose + D-Glucose 1-phosphate (R02111, EC 2.4.1.1). Catalysed by glycogen phosphorylase: Sfri_2163; 4-alpha-glucanotransferase: Sfri_2166.
(2) D-Glucose 1-phosphate <=> D-Glucose 6-phosphate (R08639, EC 5.4.2.2). Catalysed by phosphoglucomutase: Sfri_1915.

Guanine ribonucleotide degradation, GMP => Urate (module M00959, partly present):
(1) GMP <=> Guanosine. GMP + H2O <=> Guanosine + Orthophosphate (R01227, EC 3.1.3.5, 3.1.3.-). Catalysed by 5'-nucleotidase: Sfri_1111; 5'-nucleotidase: Sfri_1605; 5'/3'-nucleotidase: Sfri_1057; 5'-nucleotidase / UDP-sugar diphosphatase: Sfri_2309; GMP/IMP 5'-nucleotidase: Sfri_0116.
(2) Guanosine <=> Guanine. Guanosine + Orthophosphate <=> Guanine + alpha-D-Ribose 1-phosphate (R02147, EC 2.4.2.1). Catalysed by purine-nucleoside phosphorylase: Sfri_1005; purine-nucleoside/S-methyl-5'-thioadenosine phosphorylase / adenosine deaminase: Sfri_0668; purine/pyrimidine-nucleoside phosphorylase: Sfri_0323.
(3) Guanine <=> Xanthine. Reaction R01676. No gene is listed for this step.
(4) Xanthine <=> Urate. Reaction R02103 or R02107. No gene is listed for this step.

GDP-DDmanHep biosynthesis, sedoheptulose-7P => GDP-DDmanHep (module M01028, partly present):
(1) Sedoheptulose 7-phosphate <=> D-glycero-alpha-D-manno-Heptose 7-phosphate (R09769, EC 5.3.1.28). Catalysed by D-sedoheptulose 7-phosphate isomerase: Sfri_0387.
(2) D-glycero-alpha-D-manno-Heptose 7-phosphate <=> D-glycero-alpha-D-manno-Heptose 1,7-bisphosphate. Reaction R09770. No gene is listed for this step.
(3) D-glycero-alpha-D-manno-Heptose 1,7-bisphosphate <=> D-glycero-alpha-D-manno-Heptose 1-phosphate. D-glycero-alpha-D-manno-Heptose 1,7-bisphosphate + H2O <=> D-glycero-alpha-D-manno-Heptose 1-phosphate + Orthophosphate (R09771, EC 3.1.3.83). Catalysed by D-glycero-D-manno-heptose 1,7-bisphosphate phosphatase: Sfri_1552.
(4) D-glycero-alpha-D-manno-Heptose 1-phosphate <=> GDP-D-glycero-alpha-D-manno-heptose. Reaction R09772. No gene is listed for this step.

Further reactions:
  3-Hydroxypropionyl-CoA <=> Propenoyl-CoA. 3-Hydroxypropionyl-CoA <=> Propenoyl-CoA + H2O (R03045, EC 4.2.1.17). Catalysed by 3-hydroxyacyl-CoA dehydrogenase / enoyl-CoA hydratase / 3-hydroxybutyryl-CoA epimerase: Sfri_2676; 3-hydroxyacyl-CoA dehydrogenase / enoyl-CoA hydratase / 3-hydroxybutyryl-CoA epimerase / enoyl-CoA isomerase: Sfri_0013.
  Propenoyl-CoA <=> Propanoyl-CoA. Propanoyl-CoA + NADP+ <=> Propenoyl-CoA + NADPH + H+ (R00919, EC 1.3.1.-). Catalysed by acrylyl-CoA reductase (NADPH): Sfri_0766.
  7,9,12-Octaketide intermediate 3 <=> Octaketide bicyclic intermediate. 7,9,12-Octaketide intermediate 3 <=> Octaketide bicyclic intermediate + H2O (R09305, EC 4.-.-.-). Catalysed by cyclase: Sfri_2384.
  2-Hydroxy-2,4-pentadienoate <=> 4-Hydroxy-2-oxopentanoate. 2-Hydroxy-2,4-pentadienoate + H2O <=> 4-Hydroxy-2-oxopentanoate (R02601, EC 4.2.1.80). Catalysed by 2-keto-4-pentenoate hydratase: Sfri_2075.
  Acetaldehyde <=> Acetyl-CoA. Acetaldehyde + CoA + NAD+ <=> Acetyl-CoA + NADH + H+ (R00228, EC 1.2.1.10). Catalysed by acetaldehyde dehydrogenase / alcohol dehydrogenase: Sfri_1898.
  3-Oxo-OPC8-CoA <=> OPC6-CoA. OPC6-CoA + Acetyl-CoA <=> CoA + 3-Oxo-OPC8-CoA (R07891, EC 2.3.1.16). Catalysed by acetyl-CoA acyltransferase: Sfri_0012, Sfri_2677.
  3-Oxo-OPC6-CoA <=> OPC4-CoA. OPC4-CoA + Acetyl-CoA <=> CoA + 3-Oxo-OPC6-CoA (R07895, EC 2.3.1.16). Catalysed by acetyl-CoA acyltransferase: Sfri_0012, Sfri_2677.
  3-Oxo-OPC4-CoA <=> (+)-7-Isojasmonic acid CoA. (+)-7-Isojasmonic acid CoA + Acetyl-CoA <=> CoA + 3-Oxo-OPC4-CoA (R07899, EC 2.3.1.16). Catalysed by acetyl-CoA acyltransferase: Sfri_0012, Sfri_2677.
  2-Oxoglutarate <=> L-Glutamate. L-Glutamate + NADP+ + H2O <=> 2-Oxoglutarate + Ammonia + NADPH + H+ (R00248, EC 1.4.1.13). Catalysed by glutamate synthase (NADPH) large chain: Sfri_2951; glutamate synthase (NADPH) small chain: Sfri_2952.
  trans-Anhydromevalonate 5-phosphate <=> Isopentenyl phosphate. trans-Anhydromevalonate 5-phosphate <=> Isopentenyl phosphate + CO2 (R12895, EC 4.1.1.126). Catalysed by flavin prenyltransferase: Sfri_3234.
  Phosphoenolpyruvate <=> Pyruvate. ATP + Pyruvate <=> ADP + Phosphoenolpyruvate (R00200, EC 2.7.1.40). Catalysed by pyruvate kinase: Sfri_1890.
  5-Aminopentanoate <=> 5-Oxopentanoate. 5-Aminopentanoate + 2-Oxoglutarate <=> 5-Oxopentanoate + L-Glutamate (R02274, EC 2.6.1.48). Catalysed by 4-aminobutyrate aminotransferase / (S)-3-amino-2-methylpropionate transaminase / 5-aminovalerate transaminase: Sfri_3003.
  5-Oxopentanoate <=> Glutarate. 5-Oxopentanoate + NAD+ + H2O <=> Glutarate + NADH + H+ (R02401, EC 1.2.1.20). Catalysed by succinate-semialdehyde dehydrogenase / glutarate-semialdehyde dehydrogenase: Sfri_2032, Sfri_3004.
  L-Lysine <=> D-Lysine (R00460, EC 5.1.1.10). Catalysed by amino-acid racemase: Sfri_1897.
  Uridine <=> alpha-D-Ribose 1-phosphate. Uridine + Orthophosphate <=> Uracil + alpha-D-Ribose 1-phosphate (R01876, EC 2.4.2.2, 2.4.2.3). Catalysed by uridine phosphorylase: Sfri_3403; purine/pyrimidine-nucleoside phosphorylase: Sfri_0323.
  5-Carboxy-2-pentenoyl-CoA <=> (3S)-3-Hydroxyadipyl-CoA. 5-Carboxy-2-pentenoyl-CoA + H2O <=> (3S)-3-Hydroxyadipyl-CoA (R06942, EC 4.2.1.17). Catalysed by 3-hydroxyacyl-CoA dehydrogenase / enoyl-CoA hydratase / 3-hydroxybutyryl-CoA epimerase: Sfri_2676; 3-hydroxyacyl-CoA dehydrogenase / enoyl-CoA hydratase / 3-hydroxybutyryl-CoA epimerase / enoyl-CoA isomerase: Sfri_0013.
  (3S)-3-Hydroxyadipyl-CoA <=> 3-Oxoadipyl-CoA. (3S)-3-Hydroxyadipyl-CoA + NAD+ <=> 3-Oxoadipyl-CoA + NADH + H+ (R06941, EC 1.1.1.35). Catalysed by 3-hydroxyacyl-CoA dehydrogenase / enoyl-CoA hydratase / 3-hydroxybutyryl-CoA epimerase: Sfri_2676; 3-hydroxyacyl-CoA dehydrogenase / enoyl-CoA hydratase / 3-hydroxybutyryl-CoA epimerase / enoyl-CoA isomerase: Sfri_0013.
  3-Oxoadipyl-CoA <=> Succinyl-CoA. Succinyl-CoA + Acetyl-CoA <=> CoA + 3-Oxoadipyl-CoA (R00829, EC 2.3.1.16). Catalysed by acetyl-CoA acyltransferase: Sfri_0012, Sfri_2677.
  3,4-Dihydroxy-L-phenylalanine <=> 4,5-seco-Dopa. 3,4-Dihydroxy-L-phenylalanine + Oxygen <=> 4,5-seco-Dopa (R08836, EC 1.13.11.-). Catalysed by 4,5-DOPA dioxygenase extradiol: Sfri_1824.
  Coproporphyrin III <=> Fe-coproporphyrin III. Fe-coproporphyrin III + 2 H+ <=> Coproporphyrin III + Fe2+ (R11329, EC 4.99.1.9). Catalysed by protoporphyrin/coproporphyrin ferrochelatase: Sfri_2852.
  D-Mannose 6-phosphate <=> D-Mannose 1-phosphate (R01818, EC 5.4.2.8). Catalysed by phosphomannomutase: Sfri_2159.
  Oxaloacetate <=> L-Aspartate. L-Aspartate + 2-Oxoglutarate <=> Oxaloacetate + L-Glutamate (R00355, EC 2.6.1.1). Catalysed by aspartate aminotransferase: Sfri_2126.
  Pyruvate <=> L-Alanine. L-Alanine + 2-Oxoglutarate <=> Pyruvate + L-Glutamate (R00258, EC 2.6.1.2). Catalysed by alanine-synthesizing transaminase: Sfri_1907.
  N-Acetyl-L-citrulline <=> L-Citrulline. N-Acetyl-L-citrulline + H2O <=> Acetate + L-Citrulline (R09107, EC 3.5.1.16). Catalysed by acetylornithine deacetylase: Sfri_0190.
  Anthraniloyl-CoA <=> 2-Methylquinolin-4-ol. Anthraniloyl-CoA + 2 Malonyl-CoA <=> 2-Methylquinolin-4-ol + 3 CO2 + 3 CoA (R12049, EC 2.3.1.-). Catalysed by acyl carrier protein: Sfri_0351, Sfri_0352, Sfri_1500.
  Indoleglycerol phosphate <=> Indole. Indoleglycerol phosphate <=> Indole + D-Glyceraldehyde 3-phosphate (R02340, EC 4.2.1.20). Catalysed by tryptophan synthase alpha chain: Sfri_1424; tryptophan synthase beta chain: Sfri_1425.
  Nitric oxide <=> Nitrous oxide. 2 Nitric oxide + 2 Ferrocytochrome c + 2 H+ <=> Nitrous oxide + 2 Ferricytochrome c + H2O (R00294, EC 1.7.2.5). Catalysed by nitric oxide reductase subunit B: Sfri_3253.
  Acetate <=> Acetyl-CoA. ATP + Acetate + CoA <=> AMP + Diphosphate + Acetyl-CoA (R00235, EC 6.2.1.1). Catalysed by acetyl-CoA synthetase: Sfri_1469.
  5,10-Methylenetetrahydrofolate <=> 5-Methyltetrahydrofolate. 5-Methyltetrahydrofolate + NAD+ <=> 5,10-Methylenetetrahydrofolate + NADH + H+ (R07168, EC 1.5.1.54). Catalysed by methylenetetrahydrofolate reductase (NADH): Sfri_3547.
  2-Dehydro-3-deoxy-D-gluconate <=> 2-Dehydro-3-deoxy-6-phospho-D-gluconate. ATP + 2-Dehydro-3-deoxy-D-gluconate <=> ADP + 2-Dehydro-3-deoxy-6-phospho-D-gluconate (R01541, EC 2.7.1.45). Catalysed by 2-dehydro-3-deoxygluconokinase: Sfri_3107.
  Thiamin monophosphate <=> Thiamine. Thiamin monophosphate + H2O <=> Thiamine + Orthophosphate (R02135, EC 3.1.3.1, 3.1.3.100). Catalysed by alkaline phosphatase: Sfri_0541, Sfri_2542, Sfri_2543; ribosome biogenesis GTPase / thiamine phosphate phosphatase: Sfri_3318.
  Starch <=> Maltodextrin. Starch + n H2O <=> (n+1) Maltodextrin (R11261, EC 3.2.1.68). Catalysed by isoamylase: Sfri_2164.
  L-Threonine <=> 2-Oxobutanoate. L-Threonine <=> 2-Oxobutanoate + Ammonia (R00996, EC 4.3.1.19). Catalysed by threonine dehydratase: Sfri_0425.
  L-Tryptophan <=> 7-Chloro-L-tryptophan. L-Tryptophan + FADH2 + Cl- + Oxygen + H+ <=> 7-Chloro-L-tryptophan + FAD + 2 H2O (R09570, EC 1.14.19.9). Catalysed by tryptophan 7-halogenase: Sfri_1309, Sfri_1312, Sfri_1786.
  Ammonia <=> L-Glutamine. ATP + L-Glutamate + Ammonia <=> ADP + Orthophosphate + L-Glutamine (R00253, EC 6.3.1.2). Catalysed by glutamine synthetase: Sfri_0325, Sfri_3011.
  (2R)-3-Sulfolactate <=> 3-Sulfopyruvate. (2R)-3-Sulfolactate + NAD+ <=> 3-Sulfopyruvate + NADH + H+ (R07136, EC 1.1.1.37). Catalysed by malate dehydrogenase: Sfri_3173.
  3-Oxopropanoate <=> Acetyl-CoA. 3-Oxopropanoate + CoA + NAD+ <=> Acetyl-CoA + CO2 + NADH + H+ (R00705, EC 1.2.1.18, 1.2.1.27). Catalysed by malonate-semialdehyde dehydrogenase (acetylating) / methylmalonate-semialdehyde dehydrogenase: Sfri_1339, Sfri_3023.
  3-Oxopropanoate <=> Acetyl-CoA. 3-Oxopropanoate + CoA + NADP+ <=> Acetyl-CoA + CO2 + NADPH + H+ (R00706, EC 1.2.1.18). Catalysed by malonate-semialdehyde dehydrogenase (acetylating) / methylmalonate-semialdehyde dehydrogenase: Sfri_1339, Sfri_3023.
  O-Phospho-L-homoserine <=> L-Threonine. O-Phospho-L-homoserine + H2O <=> L-Threonine + Orthophosphate (R01466, EC 4.2.3.1). Catalysed by threonine synthase: Sfri_2904.
  Reduced FMN <=> FMN. Reduced FMN + NAD+ <=> FMN + NADH + H+ (R05705, EC 1.5.1.41). Catalysed by NAD(P)H-flavin reductase: Sfri_3390.
  Acetoacetate <=> (R)-3-Hydroxybutanoate. (R)-3-Hydroxybutanoate + NAD+ <=> Acetoacetate + NADH + H+ (R01361, EC 1.1.1.30). Catalysed by 3-hydroxybutyrate dehydrogenase: Sfri_3166.
  1-Dephospho-KDO2-lipid A <=> 1-PEtN-KDO2-lipid A. Phosphatidylethanolamine + 1-Dephospho-KDO2-lipid A <=> Diacylglycerol + 1-PEtN-KDO2-lipid A (R12202, EC 2.7.8.43). Catalysed by lipid A ethanolaminephosphotransferase: Sfri_0236, Sfri_3478.
  L-Serine <=> Pyruvate. L-Serine <=> Pyruvate + Ammonia (R00220, EC 4.3.1.17, 4.3.1.19). Catalysed by L-serine dehydratase: Sfri_0687, Sfri_2402; threonine dehydratase: Sfri_0425.
  8-Amino-7-(carboxyamino)nonanoate <=> Dethiobiotin. 8-Amino-7-(carboxyamino)nonanoate + ATP <=> Dethiobiotin + ADP + Orthophosphate (R12934, EC 6.3.3.3). Catalysed by dethiobiotin synthetase: Sfri_1478.
  Decaprenol phosphate + UDP-N-acetyl-D-glucosamine <=> GlcNAc-pyrophosphoryldecaprenol. UDP-N-acetyl-D-glucosamine + Decaprenol phosphate <=> UMP + GlcNAc-pyrophosphoryldecaprenol (R12075, EC 2.7.8.35). Catalysed by UDP-GlcNAc:undecaprenyl-phosphate/decaprenyl-phosphate GlcNAc-1-phosphate transferase: Sfri_2824, Sfri_2825.
  S,S-Dimethyl-beta-propiothetin <=> Dimethyl sulfide + Acrylic acid (R02574, EC 4.4.1.3). Catalysed by dimethylpropiothetin dethiomethylase: Sfri_3895.
  1D-myo-Inositol 3-phosphate <=> myo-Inositol. 1D-myo-Inositol 3-phosphate + H2O <=> myo-Inositol + Orthophosphate (R01187, EC 3.1.3.25). Catalysed by myo-inositol-1(or 4)-monophosphatase: Sfri_2428.
  L-Arginine <=> Agmatine. L-Arginine <=> Agmatine + CO2 (R00566, EC 4.1.1.19). Catalysed by arginine decarboxylase: Sfri_1698.
  (S)-Malate <=> Pyruvate + CO2. (S)-Malate + NADP+ <=> Pyruvate + CO2 + NADPH + H+ (R00216, EC 1.1.1.40). Catalysed by malate dehydrogenase (oxaloacetate-decarboxylating)(NADP+): Sfri_3757.
  sn-Glycerol 3-phosphate <=> 1-Acyl-sn-glycerol 3-phosphate. sn-Glycerol 3-phosphate + Acyl-CoA <=> 1-Acyl-sn-glycerol 3-phosphate + CoA (R00851, EC 2.3.1.15). Catalysed by glycerol-3-phosphate O-acyltransferase: Sfri_0261.
  1-Acyl-sn-glycerol 3-phosphate <=> Phosphatidate. Phosphatidate + CoA <=> 1-Acyl-sn-glycerol 3-phosphate + Acyl-CoA (R02241, EC 2.3.1.51). Catalysed by 1-acyl-sn-glycerol-3-phosphate acyltransferase: Sfri_3514.
  (S)-1-Pyrroline-5-carboxylate <=> L-Proline. L-Proline + NAD+ <=> (S)-1-Pyrroline-5-carboxylate + NADH + H+ (R01248, EC 1.5.1.2). Catalysed by pyrroline-5-carboxylate reductase: Sfri_0761, Sfri_2861.
  3-(Methylthio)propanoyl-CoA <=> 3-(Methylthio)acryloyl-CoA. 3-(Methylthio)propanoyl-CoA + Acceptor <=> 3-(Methylthio)acryloyl-CoA + Reduced acceptor (R11130, EC 1.3.99.41). Catalysed by 3-(methylsulfanyl)propanoyl-CoA dehydrogenase: Sfri_2039, Sfri_2115, Sfri_2744.
  Prephenate <=> 3-(4-Hydroxyphenyl)pyruvate. Prephenate + NAD+ <=> 3-(4-Hydroxyphenyl)pyruvate + CO2 + NADH + H+ (R01728, EC 1.3.1.12). Catalysed by chorismate mutase / prephenate dehydrogenase: Sfri_2915.
  Prephenate <=> L-Arogenate. Oxaloacetate + L-Arogenate <=> L-Aspartate + Prephenate (R01731, EC 2.6.1.57). Catalysed by aromatic-amino-acid transaminase: Sfri_2024.
